2-Oxocarboxylic acid metabolism - Dictyostelium discoideum (cellular slime mold)
KEGG pathway ddi01210
Organism: Dictyostelium discoideum (cellular slime mold) (Eukaryotes > Protists > Amoebozoa > Dictyostelia)
Genes are placed on KEGG's reference pathway by orthology. The organism may not use every step.
Class: Pathway map

2-Oxocarboxylic acids, also called 2-oxo acids and alpha-keto acids, are the most elementary set of metabolites that includes pyruvate (2-oxopropanoate), 2-oxobutanoate, oxaloacetate (2-oxosuccinate) and 2-oxoglutarate. This diagram illustrates the architecture of chain extension and modification reaction modules for 2-oxocarboxylic acids. The chain extension module RM001 is a tricarboxylic pathway where acetyl-CoA derived carbon is used to extend the chain length by one. The chain modification modules RM002 (including RM032) and RM033, together with a reductive amination step (RC00006 or RC00036), generate basic and branched-chain amino acids, respectively. The modification module RM030 is used in the biosynthesis of glucosinolates, a class of plant secondary metabolites, for conversion to oxime followed by addition of thio-glucose moiety. Furthermore, the chain extension from 2-oxoadipate to 2-oxosuberate is followed by coenzyme B biosynthesis in methonogenic archaea.

Citrate cycle, first carbon oxidation, oxaloacetate => 2-oxoglutarate (module M00010, complete in this genome):
1. Oxaloacetate + Acetyl-CoA => Citrate. Citrate + CoA <=> Acetyl-CoA + H2O + Oxaloacetate (R00351, EC 2.3.3.1, 2.3.3.5). Catalysed by citrate synthase: cshA (DDB_G0267426), DDB_G0275311, gltA (DDB_G0276965); 2-methylcitrate synthase: DDB_G0287281.
2. Citrate => Isocitrate. Citrate <=> cis-Aconitate + H2O (R01325, EC 4.2.1.3). Catalysed by aconitate hydratase: aco2 (DDB_G0278779), aco1 (DDB_G0279159). Then: Isocitrate <=> cis-Aconitate + H2O (R01900, EC 4.2.1.3). Catalysed by aconitate hydratase: aco2, aco1. Alternatively: Citrate <=> Isocitrate (R01324, EC 4.2.1.3). Catalysed by aconitate hydratase: aco2, aco1.
3. Isocitrate => 2-Oxoglutarate. Isocitrate + NADP+ <=> Oxalosuccinate + NADPH + H+ (R01899, EC 1.1.1.42). Catalysed by isocitrate dehydrogenase: idhC (DDB_G0272208), idhM (DDB_G0272210). Then: Oxalosuccinate <=> 2-Oxoglutarate + CO2 (R00268, EC 1.1.1.42). Catalysed by isocitrate dehydrogenase: idhC, idhM. Alternatively: Isocitrate + NADP+ <=> 2-Oxoglutarate + CO2 + NADPH + H+ (R00267, EC 1.1.1.42). Catalysed by isocitrate dehydrogenase: idhC, idhM. Alternatively: Isocitrate + NAD+ <=> 2-Oxoglutarate + CO2 + NADH + H+ (R00709, EC 1.1.1.41). Catalysed by isocitrate dehydrogenase (NAD+): idhA (DDB_G0271344), idhB (DDB_G0293872).

Ornithine biosynthesis, glutamate => ornithine (module M00028, complete in this genome):
1. L-Glutamate => N-Acetyl-L-glutamate. Acetyl-CoA + L-Glutamate <=> CoA + N-Acetyl-L-glutamate (R00259, EC 2.3.1.1). Catalysed by glutamate N-acetyltransferase / amino-acid N-acetyltransferase: argJ (DDB_G0291916).
2. N-Acetyl-L-glutamate => N-Acetyl-L-glutamate 5-phosphate. ATP + N-Acetyl-L-glutamate <=> ADP + N-Acetyl-L-glutamate 5-phosphate (R02649, EC 2.7.2.8). Catalysed by N-acetyl-gamma-glutamyl-phosphate reductase / acetylglutamate kinase: argC (DDB_G0286257).
3. N-Acetyl-L-glutamate 5-phosphate => N-Acetyl-L-glutamate 5-semialdehyde. N-Acetyl-L-glutamate 5-semialdehyde + Orthophosphate + NADP+ <=> N-Acetyl-L-glutamate 5-phosphate + NADPH + H+ (R03443, EC 1.2.1.38). Catalysed by N-acetyl-gamma-glutamyl-phosphate reductase / acetylglutamate kinase: argC.
4. N-Acetyl-L-glutamate 5-semialdehyde => N-Acetylornithine. N-Acetylornithine + 2-Oxoglutarate <=> N-Acetyl-L-glutamate 5-semialdehyde + L-Glutamate (R02283, EC 2.6.1.11). Catalysed by acetylornithine aminotransferase: argD (DDB_G0269526).
5. N-Acetylornithine => L-Ornithine. N-Acetylornithine + H2O <=> Acetate + L-Ornithine (R00669, EC 3.5.1.14, 3.5.1.16). Catalysed by acetylornithine deacetylase: argE (DDB_G0267380); aminoacylase: acy1 (DDB_G0270562). Alternatively: N-Acetylornithine + L-Glutamate <=> L-Ornithine + N-Acetyl-L-glutamate (R02282, EC 2.3.1.35). Catalysed by glutamate N-acetyltransferase / amino-acid N-acetyltransferase: argJ.

Further reactions:
3-Methyl-2-oxobutanoic acid <=> L-Valine. L-Valine + 2-Oxoglutarate <=> 3-Methyl-2-oxobutanoic acid + L-Glutamate (R01214, EC 2.6.1.42). Catalysed by branched-chain amino acid aminotransferase: bcaA (DDB_G0285509).
(S)-3-Methyl-2-oxopentanoic acid <=> L-Isoleucine. L-Isoleucine + 2-Oxoglutarate <=> (S)-3-Methyl-2-oxopentanoic acid + L-Glutamate (R02199, EC 2.6.1.42). Catalysed by branched-chain amino acid aminotransferase: bcaA.
2-Oxoglutarate <=> L-Glutamate. L-Alanine + 2-Oxoglutarate <=> Pyruvate + L-Glutamate (R00258, EC 2.6.1.2). Catalysed by alanine transaminase: DDB_G0285899.
Links 2-Oxoglutarate + L-Phenylalanine and L-Glutamate + Phenylpyruvate. L-Phenylalanine + 2-Oxoglutarate <=> Phenylpyruvate + L-Glutamate (R00694, EC 2.6.1.1). Catalysed by aspartate aminotransferase, cytoplasmic: aatB (DDB_G0282493); aspartate aminotransferase, mitochondrial: aatA (DDB_G0268664).
Links 2-Oxoglutarate + L-Tyrosine and L-Glutamate + 3-(4-Hydroxyphenyl)pyruvate. L-Tyrosine + 2-Oxoglutarate <=> 3-(4-Hydroxyphenyl)pyruvate + L-Glutamate (R00734, EC 2.6.1.1). Catalysed by aspartate aminotransferase, cytoplasmic: aatB; aspartate aminotransferase, mitochondrial: aatA.
2-Oxoglutarate => Succinyl-CoA. 2-Oxoglutarate + CoA + NAD+ <=> Succinyl-CoA + CO2 + NADH + H+ (R08549, EC 1.2.1.105). Catalysed by 2-oxoglutarate dehydrogenase E1 component: ogdh (DDB_G0288127); dihydrolipoyl dehydrogenase: lpd (DDB_G0291648); 2-oxoglutarate dehydrogenase E2 component (dihydrolipoamide succinyltransferase): odhB (DDB_G0275029).
2-Oxoadipate => Glutaryl-CoA. 2-Oxoadipate + CoA + NAD+ <=> Glutaryl-CoA + CO2 + NADH + H+ (R01933, EC 1.2.1.-). Catalysed by dihydrolipoyl dehydrogenase: lpd; 2-oxoglutarate dehydrogenase E2 component (dihydrolipoamide succinyltransferase): odhB; 2-oxoadipate dehydrogenase E1 component: odhA (DDB_G0280353).
2-Oxoadipate <=> L-2-Aminoadipate. L-2-Aminoadipate + 2-Oxoglutarate <=> 2-Oxoadipate + L-Glutamate (R01939, EC 2.6.1.39). Catalysed by kynurenine/2-aminoadipate aminotransferase: DDB_G0287711.
Pyruvate => Acetyl-CoA. Pyruvate + CoA + NAD+ <=> Acetyl-CoA + CO2 + NADH + H+ (R00209, EC 1.2.1.104). Catalysed by pyruvate dehydrogenase E1 component subunit alpha: pdhA (DDB_G0292994); pyruvate dehydrogenase E1 component subunit beta: pdhB (DDB_G0276417); dihydrolipoyl dehydrogenase: lpd; pyruvate dehydrogenase E2 component (dihydrolipoyllysine-residue acetyltransferase): pdhC (DDB_G0277847).
3-Methyl-2-oxobutanoic acid => 2-Methylpropanoyl-CoA. 3-Methyl-2-oxobutanoic acid + CoA + NAD+ <=> 2-Methylpropanoyl-CoA + CO2 + NADH + H+ (R01210, EC 1.2.1.25). Catalysed by 2-oxoisovalerate dehydrogenase E1 component subunit alpha: bkdA (DDB_G0286335); 2-oxoisovalerate dehydrogenase E1 component subunit beta: bkdB (DDB_G0268020); dihydrolipoyl dehydrogenase: lpd; 2-oxoisovalerate dehydrogenase E2 component (dihydrolipoyl transacylase): bkdC (DDB_G0281797).
2-Oxobutanoate <=> (S)-2-Aminobutanoate. (S)-2-Aminobutanoate + 2-Oxoglutarate <=> 2-Oxobutanoate + L-Glutamate (R10991, EC 2.6.1.42). Catalysed by branched-chain amino acid aminotransferase: bcaA.
(S)-3-Methyl-2-oxopentanoic acid => (S)-2-Methylbutanoyl-CoA. (S)-3-Methyl-2-oxopentanoic acid + CoA + NAD+ <=> (S)-2-Methylbutanoyl-CoA + CO2 + NADH + H+ (R03171, EC 1.2.1.25). Catalysed by 2-oxoisovalerate dehydrogenase E1 component subunit alpha: bkdA; 2-oxoisovalerate dehydrogenase E1 component subunit beta: bkdB; dihydrolipoyl dehydrogenase: lpd; 2-oxoisovalerate dehydrogenase E2 component (dihydrolipoyl transacylase): bkdC.
Oxaloacetate <=> L-Aspartate. L-Aspartate + 2-Oxoglutarate <=> Oxaloacetate + L-Glutamate (R00355, EC 2.6.1.1). Catalysed by aspartate aminotransferase, cytoplasmic: aatB; aspartate aminotransferase, mitochondrial: aatA.
4-Methyl-2-oxopentanoate <=> L-Leucine. L-Leucine + 2-Oxoglutarate <=> 4-Methyl-2-oxopentanoate + L-Glutamate (R01090, EC 2.6.1.42). Catalysed by branched-chain amino acid aminotransferase: bcaA.
4-Methyl-2-oxopentanoate => 3-Methylbutanoyl-CoA. 4-Methyl-2-oxopentanoate + CoA + NAD+ <=> 3-Methylbutanoyl-CoA + CO2 + NADH + H+ (R01651, EC 1.2.1.25). Catalysed by 2-oxoisovalerate dehydrogenase E1 component subunit alpha: bkdA; 2-oxoisovalerate dehydrogenase E1 component subunit beta: bkdB; dihydrolipoyl dehydrogenase: lpd; 2-oxoisovalerate dehydrogenase E2 component (dihydrolipoyl transacylase): bkdC.
L-Alanine <=> Pyruvate. L-Alanine + Glyoxylate <=> Pyruvate + Glycine (R00369, EC 2.6.1.44). Catalysed by alanine-glyoxylate transaminase / serine-glyoxylate transaminase / serine-pyruvate transaminase: agxt (DDB_G0289923).
Links 2-Oxo-5-methylthiopentanoic acid and Homomethionine. 2-Oxo-5-methylthiopentanoic acid + L-Amino acid <=> Homomethionine + 2-Oxo acid (R08622, EC 2.6.1.-). Catalysed by branched-chain amino acid aminotransferase: bcaA.
Links 2-Oxo-6-methylthiohexanoic acid and Dihomomethionine. 2-Oxo-6-methylthiohexanoic acid + L-Amino acid <=> Dihomomethionine + 2-Oxo acid (R08626, EC 2.6.1.-). Catalysed by branched-chain amino acid aminotransferase: bcaA.

Modules complete in this genome:
Ornithine biosynthesis, glutamate => ornithine (M00028)
Citrate cycle, first carbon oxidation, oxaloacetate => 2-oxoglutarate (M00010)
Citrate cycle, second carbon oxidation, 2-oxoglutarate => oxaloacetate (M00011)
Pyruvate oxidation, pyruvate => acetyl-CoA (M00307)
